1261067.4 (emmamglass/bacterialvaginosis_interactions): Drug metabolism - cytochrome P450
Organism: Gardnerella vaginalis JCP8151A
4 reactions and 2 genes.
The model file names no subsystems; reactions are grouped by the subsystem or pathway that their identifiers have in BiGG, VMH, KEGG or MetaCyc, so a group may be only a fragment of its pathway.
The model names genes by KEGG entries, such as abs:AZOBR_p1130155. These are probably homologs, not this organism's own genes.

reaction | equation | compartment | EC | gene rule | PMID
4-Glutathionyl Cyclophosphamide Hydrolase | Aldophosphamide + GSH ⇌ 4-Glutathionyl cyclophosphamide + H2O | cytosol | 2.5.1.18 | abs:AZOBR_p1130155 | -
2-phenyl-1,3-propanediol monocarbamate:NAD+ oxidoreductase | 2-Phenyl-1,3-propanediol monocarbamate + NAD ⇌ 3-Carbamoyl-2-phenylpropionaldehyde + NADH + H+ | cytosol | 1.1.1.1 | gvg:HMPREF0421_20841 | -
4-hydroxy-5-phenyltetrahydro-1,3-oxazin-2-one:NAD+ oxidoreductase | 4-Hydroxy-5-phenyltetrahydro-1,3-oxazin-2-one + NAD → 5-Phenyl-1,3-oxazinane-2,4-dione + NADH + H+ | cytosol | 1.1.1.1 | gvg:HMPREF0421_20841 | -
alcophosphamide:NAD+ oxidoreductase | NADH + H+ + Aldophosphamide ⇌ Alcophosphamide + NAD | cytosol | 1.1.1.1 | gvg:HMPREF0421_20841 | -

Genes: abs:AZOBR_p1130155, gvg:HMPREF0421_20841